AGORA2 Acinetobacter baumannii AB 909 02 7: Tetrahydrobiopterin metabolism
Organism: Acinetobacter baumannii AB 909 02 7
3 reactions and 3 genes.

- 6,7-dihydrobiopterin + proton + Nicotinamide adenine dinucleotide - reduced -> Nicotinamide adenine dinucleotide + 5,6,7,8-tetrahydrobiopterin in the cytosol. 6, 7-Dihydropteridine Reductase (EC 1.5.1.34), encoded by B766_RS0109955 or B766_RS0112245. MetaNetX MNXR97436.
- GTP + Water -> 7,8-dihydroneopterin 3-triphosphate(4-) + Formate + proton in the cytosol. GTP Cyclohydrolase I (EC 3.5.4.16), encoded by 1221270.3.1265_1.peg. Rhea 17476; KEGG R00424; MetaNetX MNXR100453.
- 6,7-dihydrobiopterin + proton + Nicotinamide adenine dinucleotide phosphate - reduced -> Nicotinamide adenine dinucleotide phosphate + 5,6,7,8-tetrahydrobiopterin in the cytosol. NADPH:6, 7-Dihydropteridine Oxidoreductase Ec:1.5.1.34, encoded by B766_RS0112245 or B766_RS0109955. MetaNetX MNXR105334.